Plant polysaccharide degradation in Yersinia rohdei ATCC 43380
Subsystem of AGORA 1.03 Yersinia rohdei ATCC 43380, a genome-scale metabolic model of Yersinia rohdei ATCC 43380. It holds 5 reactions and 3 genes.

reaction | equation | compartment | EC | gene rule | PMID
Alpha-galactosidase (EC 3.2.1.22) | Water + mannotriose (beta-1,4) <=> D-Galactose + Melibiose | cytosol | - | g.2092.peg.3829 | -
a-galactosidase (stachyose) | Water + Stachyose <=> D-Galactose + Raffinose | cytosol | - | g.2092.peg.3829 | -
Raffinose galactohydrolase | Water + Raffinose => D-Galactose + Sucrose | cytosol | 3.2.1, 3.2.1.22 | g.2092.peg.3829 | -
raffinose hydrolyzing enzyme | Water + Raffinose => D-Fructose + Melibiose | cytosol | 3.2.1.26 | g.2092.peg.2050 or g.2092.peg.2832 | -
a-galactosidase (melibiose) | Water + Melibiose => D-Galactose + D-glucose | cytosol | 3.2.1.22 | g.2092.peg.3829 | -